Pathway: Biosynthesis of nucleotide sugars - Lacticaseibacillus rhamnosus GG
KEGG pathway lrh01250
Organism: Lacticaseibacillus rhamnosus GG (Prokaryotes > Bacteria > Bacilli > Lacticaseibacillus)
Genes are placed on KEGG's reference pathway by orthology. The organism may not use every step.
Class: Pathway map

UDP-MurNAc biosynthesis, Fru-6P => UDP-MurNAc (module M00995, complete in this genome):
1) D-Fructose 6-phosphate => D-Glucosamine 6-phosphate. L-Glutamine + D-Fructose 6-phosphate <=> L-Glutamate + D-Glucosamine 6-phosphate (R00768, EC 2.6.1.16). Catalysed by glutamine---fructose-6-phosphate transaminase (isomerizing): glmS (LGG_00983).
2) D-Glucosamine 6-phosphate => alpha-D-Glucosamine 1-phosphate. alpha-D-Glucosamine 1-phosphate <=> D-Glucosamine 6-phosphate (R02060, EC 5.4.2.10). Catalysed by phosphoglucosamine mutase: glmM (LGG_00982).
3) alpha-D-Glucosamine 1-phosphate => N-Acetyl-alpha-D-glucosamine 1-phosphate. Acetyl-CoA + alpha-D-Glucosamine 1-phosphate <=> CoA + N-Acetyl-alpha-D-glucosamine 1-phosphate (R05332, EC 2.3.1.157). Catalysed by bifunctional UDP-N-acetylglucosamine pyrophosphorylase / glucosamine-1-phosphate N-acetyltransferase: glmU (LGG_02562).
4) N-Acetyl-alpha-D-glucosamine 1-phosphate => UDP-N-acetyl-alpha-D-glucosamine. UTP + N-Acetyl-alpha-D-glucosamine 1-phosphate <=> Diphosphate + UDP-N-acetyl-alpha-D-glucosamine (R00416, EC 2.7.7.23). Catalysed by bifunctional UDP-N-acetylglucosamine pyrophosphorylase / glucosamine-1-phosphate N-acetyltransferase: glmU.
5) UDP-N-acetyl-alpha-D-glucosamine => UDP-N-acetyl-3-(1-carboxyvinyl)-D-glucosamine. Phosphoenolpyruvate + UDP-N-acetyl-alpha-D-glucosamine <=> UDP-N-acetyl-3-(1-carboxyvinyl)-D-glucosamine + Orthophosphate (R00660, EC 2.5.1.7). Catalysed by UDP-N-acetylglucosamine 1-carboxyvinyltransferase: murA (LGG_02545).
6) UDP-N-acetyl-3-(1-carboxyvinyl)-D-glucosamine => UDP-N-acetylmuramate. UDP-N-acetylmuramate + NAD+ <=> UDP-N-acetyl-3-(1-carboxyvinyl)-D-glucosamine + NADH + H+ (R03191, EC 1.3.1.98). Catalysed by UDP-N-acetylmuramate dehydrogenase: murB (LGG_00966). Alternatively: UDP-N-acetylmuramate + NADP+ <=> UDP-N-acetyl-3-(1-carboxyvinyl)-D-glucosamine + NADPH + H+ (R03192, EC 1.3.1.98). Catalysed by UDP-N-acetylmuramate dehydrogenase: murB.

dTDP-L-Rha biosynthesis, Glc-1P => dTDP-L-Rha (module M00793, complete in this genome):
1) D-Glucose 1-phosphate => dTDP-glucose. dTTP + D-Glucose 1-phosphate <=> Diphosphate + dTDP-glucose (R02328, EC 2.7.7.24). Catalysed by glucose-1-phosphate thymidylyltransferase: rmlA (LGG_01999), rmlA1 (LGG_02040).
2) dTDP-glucose => dTDP-4-oxo-6-deoxy-D-glucose. dTDP-glucose <=> dTDP-4-oxo-6-deoxy-D-glucose + H2O (R06513, EC 4.2.1.46). Catalysed by dTDP-glucose 4,6-dehydratase: rmlB (LGG_01997), rmlB (LGG_02038).
3) dTDP-4-oxo-6-deoxy-D-glucose <=> dTDP-4-dehydro-beta-L-rhamnose (R06514, EC 5.1.3.13). Catalysed by dTDP-4-dehydrorhamnose 3,5-epimerase: rmlC (LGG_00107), rmlC (LGG_01998), rmlC (LGG_02039).
4) dTDP-4-dehydro-beta-L-rhamnose => dTDP-L-rhamnose. dTDP-L-rhamnose + NADP+ <=> dTDP-4-dehydro-beta-L-rhamnose + NADPH + H+ (R02777, EC 1.1.1.133). Catalysed by dTDP-4-dehydrorhamnose reductase: rmlD (LGG_01996).

UDP-Glc biosynthesis, Glc => UDP-Glc (module M00549, complete in this genome):
1) alpha-D-Glucose => alpha-D-Glucose 6-phosphate. ATP + alpha-D-Glucose <=> ADP + alpha-D-Glucose 6-phosphate (R01786, EC 2.7.1.2). Catalysed by glucokinase: gki (LGG_01703).
2) alpha-D-Glucose 6-phosphate => D-Glucose 1-phosphate. D-Glucose 1-phosphate <=> alpha-D-Glucose 6-phosphate (R00959, EC 5.4.2.2). Catalysed by phosphoglucomutase: pgm (LGG_00921).
3) D-Glucose 1-phosphate => UDP-glucose. UTP + D-Glucose 1-phosphate <=> Diphosphate + UDP-glucose (R00289, EC 2.7.7.9). Catalysed by UTP--glucose-1-phosphate uridylyltransferase: galU (LGG_01062).

UDP-Gal biosynthesis, Gal => UDP-Gal (module M00554, complete in this genome):
1) alpha-D-Galactose => alpha-D-Galactose 1-phosphate. ATP + alpha-D-Galactose <=> ADP + alpha-D-Galactose 1-phosphate (R01092, EC 2.7.1.6). Catalysed by galactokinase: galK (LGG_00653).
2) alpha-D-Galactose 1-phosphate => UDP-alpha-D-galactose. UDP-glucose + alpha-D-Galactose 1-phosphate <=> D-Glucose 1-phosphate + UDP-alpha-D-galactose (R00955, EC 2.7.7.12). Catalysed by UDPglucose--hexose-1-phosphate uridylyltransferase: galT (LGG_00655).

UDP-Galf biosynthesis, UDP-Glc => UDP-Galf (module M01004, complete in this genome):
1) UDP-glucose <=> UDP-alpha-D-galactose (R00291, EC 5.1.3.2). Catalysed by UDP-glucose 4-epimerase: galE (LGG_00654), galE (LGG_02005).
2) UDP-alpha-D-galactose <=> UDP-alpha-D-galactofuranose (R00505, EC 5.4.99.9). Catalysed by UDP-galactopyranose mutase: glf (LGG_02050).

Further reactions:
D-Fructose 6-phosphate <=> D-Mannose 6-phosphate. D-Mannose 6-phosphate <=> D-Fructose 6-phosphate (R00772, EC 5.3.1.8). Catalysed by mannose-6-phosphate isomerase: manA (LGG_00331).
UDP-N-acetyl-alpha-D-glucosamine <=> UDP-N-acetyl-D-mannosamine (R00420, EC 5.1.3.14). Catalysed by UDP-N-acetylglucosamine 2-epimerase (non-hydrolysing): LGG_01992.
D-Glucose 1-phosphate => ADP-glucose. ATP + D-Glucose 1-phosphate <=> Diphosphate + ADP-glucose (R00948, EC 2.7.7.27). Catalysed by glucose-1-phosphate adenylyltransferase: glgD (LGG_02025), glgC (LGG_02026).
alpha-D-Glucose 6-phosphate <=> D-Fructose 6-phosphate (R13199, EC 5.3.1.9). Catalysed by glucose-6-phosphate isomerase: pgi (LGG_01085).
UDP-L-arabinose <=> UDP-L-arabinofuranose (R09009, EC 5.4.99.9). Catalysed by UDP-galactopyranose mutase: glf.
D-Fructose => D-Fructose 6-phosphate. ATP + D-Fructose <=> ADP + D-Fructose 6-phosphate (R00760, EC 2.7.1.4). Catalysed by fructokinase: scrK (LGG_00407).

Modules complete in this genome:
UDP-Glc biosynthesis, Glc => UDP-Glc (M00549)
UDP-Gal biosynthesis, Gal => UDP-Gal (M00554)
dTDP-L-Rha biosynthesis, Glc-1P => dTDP-L-Rha (M00793)
UDP-GlcNAc biosynthesis, prokaryotes, Fru-6P => UDP-GlcNAc (M00909)
UDP-MurNAc biosynthesis, Fru-6P => UDP-MurNAc (M00995)
UDP-Galf biosynthesis, UDP-Glc => UDP-Galf (M01004)
